S42_minglc_871_04-11-2021 (andreas-wagner-uzh/community-assembly-2022): Toluene degradation
Organism: an organism or community that the file does not name
4 reactions.
The model file names no subsystems; reactions are grouped by the subsystem or pathway that their identifiers have in BiGG, VMH, KEGG or MetaCyc, so a group may be only a fragment of its pathway.

- H2O + NADP + Benzaldehyde → NADPH + H+ + Benzoate in the cytosol. benzaldehyde:NADP+ oxidoreductase, no gene assigned.
- H2O + NAD + Benzaldehyde ⇌ NADH + H+ + Benzoate in the cytosol. Benzaldehyde:NAD+ oxidoreductase, no gene assigned.
- NADPH + O2 + H+ + m-Cresol → H2O + NADP + 3-Methylcatechol in the cytosol. 3-Cresol,NADPH:oxogen oxidoreductase (2-hydroxylating), no gene assigned.
- NADH + O2 + H+ + m-Cresol → H2O + NAD + 3-Hydroxybenzyl alcohol in the cytosol. rxn07480, no gene assigned.